1382925.3 (emmamglass/PATHGENN): Amino sugar and nucleotide sugar metabolism
Organism: Helicobacter pylori oki673
16 reactions and 12 genes.
The model file names no subsystems; reactions are grouped by the subsystem or pathway that their identifiers have in BiGG, VMH, KEGG or MetaCyc, so a group may be only a fragment of its pathway.
Identifiers like app:CAP2UW1_1324 are KEGG genes, often of other species, which seem to stand in for this genome's matching genes.

- CDP-4-dehydro-3,6-dideoxy-D-glucose + H2O + NAD ⇌ CDP-4-dehydro-6-deoxy-D-glucose + NADH + H+ in the cytosol. CDP-4-dehydro-3,6-dideoxy-D-glucose:NAD+ 3-oxydoreductase (EC 1.17.1.1), encoded by app:CAP2UW1_1324.
- H2O + NADP + CDP-4-dehydro-3,6-dideoxy-D-glucose ⇌ NADPH + H+ + CDP-4-dehydro-6-deoxy-D-glucose in the cytosol. CDP-4-dehydro-3,6-dideoxy-D-glucose:NADP+ 3-oxydoreductase (EC 1.17.1.1), encoded by app:CAP2UW1_1324.
- UDP-2-acetamido-4-amino-2,4,6-trideoxy-beta-L-altrose + 2-Oxoglutarate ⇌ UDP-2-acetamido-2,6-dideoxy-beta-L-arabino-4-hexulose + L-Glutamate in the cytosol. Udp-4-Amino-4,6-Dideoxy-N-Acetyl-Beta-L-Altrosamine:2-Oxoglutarate Aminotransferase (EC 2.6.1.92), encoded by hpyg:HPOKI673_05395.
- D-Glucosamine phosphate ⇌ D-Glucosamine1-phosphate in the cytosol. Phosphoglucosamine Mutase (EC 5.4.2.10), encoded by hpyg:HPOKI673_00440.
- D-Glucosamine1-phosphate + Acetyl-CoA → CoA + H+ + N-Acetyl-D-glucosamine1-phosphate in the cytosol. Glucosamine-1-Phosphate N-Acetyltransferase (EC 2.3.1.157), encoded by hpyg:HPOKI673_03465.
- UTP + N-Acetyl-D-glucosamine1-phosphate ⇌ UDP-N-acetylglucosamine + PPi in the cytosol. Udp-N-Acetylglucosamine Diphosphorylase (EC 2.7.7.23), encoded by hpyg:HPOKI673_03465.
- UDP-N-acetylglucosamine → UDP-2-acetamido-2,6-dideoxy-beta-L-arabino-4-hexulose + H2O in the cytosol. Udp-N-Acetylglucosamine Hydro-Lyase (Inverting; Udp-2-Acetamido-2,6-Dideoxy-Beta-L-Arabino-Hexos-4-Ulose-Forming) (EC 4.2.1.115), encoded by hpye:HPOKI154_04300.
- UDP-N-acetylglucosamine + Phosphoenolpyruvate → UDP-N-acetylglucosamine enolpyruvate + Phosphate in the cytosol. Phosphoenolpyruvate:Udp-N-Acetyl-D-Glucosamine 1-Carboxyvinyl-Transferase (EC 2.5.1.7), encoded by hpyg:HPOKI673_03295.
- NADP + UDP-MurNAc ⇌ UDP-N-acetylglucosamine enolpyruvate + NADPH + H+ in the cytosol. UDP-N-acetylmuramate:NADP+ oxidoreductase (EC 1.1.1.158, 1.3.1.98), encoded by hpyg:HPOKI673_07055.
- UDP-MurNAc + NAD ⇌ NADH + H+ + UDP-N-acetylglucosamine enolpyruvate in the cytosol. UDP-N-acetylmuramate:NADP+ oxidoreductase (EC 1.1.1.158, 1.3.1.98), encoded by hpyg:HPOKI673_07055.
- 5-acetamido-3,5-dideoxy-D-glycero-beta-D-galacto-non-2-ulopyranosonate + CTP → CMP-N-acetylneuraminate + PPi + H+ in the cytosol. CTP:N-acetylneuraminate cytidylyltransferase (EC 2.7.7.43), encoded by cje:Cj1143.
- NeuNGc + CTP → CMP-NeuNGc + PPi + H+ in the cytosol. Ctp:N-Glycoloylneuraminate Cytidylyltransferase (EC 2.7.7.43), encoded by cje:Cj1143.
- UDP-2,4-bis(acetamido)-2,4,6-trideoxy-beta-L-altropyranose + H2O ⇌ 2,4-Bis(acetamido)-2,4,6-trideoxy-beta-L-altropyranose + UDP in the cytosol. UDP-2,4-bis(acetamido)-2,4,6-trideoxy-beta-L-altropyranose hydrolase (EC 3.6.1.57), encoded by hpyg:HPOKI673_01750.
- H2O + Phosphoenolpyruvate + 2,4-Bis(acetamido)-2,4,6-trideoxy-beta-L-altropyranose → 5,7-Bis(acetylamino)-3,5,7,9-tetradeoxy-L-glycero-alpha-L-manno-2-nonulopyranosonic acid + Phosphate in the cytosol. phosphoenolpyruvate:2,4-bis(acetylamino)-2,4,6-trideoxy-beta-L-altropyranose transferase (phosphate-hydrolysing, 2,7-acetylamino-transfering, 2-carboxy-2-oxoethyl-forming) (EC 2.5.1.97), encoded by hpyg:HPOKI673_00975.
- CTP + 5,7-Bis(acetylamino)-3,5,7,9-tetradeoxy-L-glycero-alpha-L-manno-2-nonulopyranosonic acid → CMP-5,7-diacetamido-3,5,7,9-tetradeoxy-L-glycero-alpha-L-manno-non-2-ulopyranosonate + PPi + H+ in the cytosol. CTP:pseudaminate cytidylyltransferase (EC 2.7.7.81), encoded by hpyg:HPOKI673_01745.
- Chitobiose + H2O ⇌ 2 N-Acetyl-beta-D-glucosamine in the cytosol. chitobiose N-acetylglucosaminohydrolase (EC 3.2.1.52), encoded by gdj:Gdia_1396.